Lactobacillus salivarius strain AH43348 (Tjmoutinho/Lactobacillus): Reactions with no subsystem (part 2 of 2)
Organism: Ligilactobacillus salivarius
274 reactions and 207 genes.

reaction | equation | compartment | EC | gene rule | PMID
rxn00559_c: D-mannose-6-phosphate aldose-ketose-isomerase | D-mannose-6-phosphate <=> D-fructose-6-phosphate | cytosol | 5.3.1.8 | 1624__SBML_DOTDSBML_DOT__peg_._1471 | -
rxn00558_c: D-glucose-6-phosphate aldose-ketose-isomerase | D-glucose-6-phosphate <=> D-fructose-6-phosphate | cytosol | 5.3.1.9 | 1624__SBML_DOTDSBML_DOT__peg_._118 | -
rxn03462_c: Gal-beta1->3GalNAc-beta1->4Gal-beta1->4Glc-beta1->1'Cer galactohydrolase | H2O + GA1 <=> Galactose + GA2 | cytosol | 3.2.1.23 | 1624__SBML_DOTDSBML_DOT__peg_._2103 | -
rxn05814_c: ATP:nucleoside-phosphate phosphotransferase | ATP + Nucleoside phosphate <=> ADP + NDP | cytosol | 2.7.4.4 | 1624__SBML_DOTDSBML_DOT__peg_._266 | -
rxn10317_c: myristoyl-lipoteichoic acid synthesis (n=24), unlinked, D-alanine substituted | 24 ATP + 24 D-Alanine + Myristoyllipoteichoic acid (n=24), linked, unsubstituted => 24 PPi + 24 AMP + 50 H+ + Myristoyllipoteichoic acid (n=24), linked, D-alanine substituted | cytosol | - | 1624__SBML_DOTDSBML_DOT__peg_._568 | -
rxn00953_c: L-Serine hydro-lyase (adding homocysteine) | L-Serine + Homocysteine <=> H2O + Cystathionine | cytosol | 4.2.1.22 | (1624__SBML_DOTDSBML_DOT__peg_._38 or 1624__SBML_DOTDSBML_DOT__peg_._39) or (1624__SBML_DOTDSBML_DOT__peg_._38 or 1624__SBML_DOTDSBML_DOT__peg_._39) | -
rxn08296_c: diacylglycerol kinase (n-C14:1) | ATP + 1,2-Diacyl-sn-glycerol ditetradec-7-enoyl <=> ADP + 1,2-ditetradec-7-enoyl-sn-glycerol 3-phosphate | cytosol | 2.7.1.107 | 1624__SBML_DOTDSBML_DOT__peg_._575 | -
rxn08308_c: CDP-diacylglycerol synthetase (n-C14:1) | CTP + 1,2-ditetradec-7-enoyl-sn-glycerol 3-phosphate <=> PPi + H+ + CDP-1,2-ditetradec-7-enoylglycerol | cytosol | 2.7.7.41 | 1624__SBML_DOTDSBML_DOT__peg_._220 | -
rxn05733_c: O3-acetyl-L-serine:thiosulfate 2-amino-2-carboxyethyltransferase (reducing, L-cysteine-forming) | H2S2O3 + O-Acetyl-L-serine + trdrd => Acetate + H+ + Sulfite + L-Cysteine + trdox | cytosol | 2.5.1.47, 2.5.1.49 | 1624__SBML_DOTDSBML_DOT__peg_._1583 | -
rxn08971_c: NADH dehydrogenase (menaquinone-8 & 0 protons) | NADH + H+ + Menaquinone 8 => NAD + Menaquinol 8 | cytosol | 1.6.5.3 | 1624__SBML_DOTDSBML_DOT__peg_._1098 or 1624__SBML_DOTDSBML_DOT__peg_._2010 or 1624__SBML_DOTDSBML_DOT__peg_._703 | -
rxn03015_c: thiomorpholine-3-carboxylate:NADP+ 5,6-oxidoreductase | NADP + Thiomorpholine 3-carboxylate <=> NADPH + H+ + 3,4-Dehydrothiomorpholine-3-carboxylate | cytosol | 1.5.1.25 | 1624__SBML_DOTDSBML_DOT__peg_._1331 | -
rxn03014_c: thiomorpholine-3-carboxylate:NAD+ 5,6-oxidoreductase | NAD + Thiomorpholine 3-carboxylate <=> NADH + H+ + 3,4-Dehydrothiomorpholine-3-carboxylate | cytosol | 1.5.1.25 | 1624__SBML_DOTDSBML_DOT__peg_._1331 | -
rxn08583_c: galactosyltransferase I (LPS core synthesis) | UDP-glucose + glucosyl-inner core oligosaccharide lipid A <=> UDP + galactosyl-glucosyl-inner core oligosaccharide lipid A | cytosol | - | 1624__SBML_DOTDSBML_DOT__peg_._1354 | -
rxn08976_c: quinone reductase | NADH + H+ + 2-Demethylmenaquinone 8 => NAD + 2-Demethylmenaquinol 8 | cytosol | 1.6.5.2, 1.6.5.3 | 1624__SBML_DOTDSBML_DOT__peg_._1098 or 1624__SBML_DOTDSBML_DOT__peg_._2010 or 1624__SBML_DOTDSBML_DOT__peg_._703 | -
rxn03185_c: rxn03185 | CMP-N-acetylneuraminate + GD1a <=> CMP + H+ + GT1b | cytosol | 2.4.99.8 | 1624__SBML_DOTDSBML_DOT__peg_._192 | -
rxn02687_c: rxn02687 | NAD + (R)-Mandelate <=> NADH + H+ + Benzoylformate | cytosol | 1.1.1.379, 1.2.1.- | 1624__SBML_DOTDSBML_DOT__peg_._2039 | -
rxn02703_c: ATP:sedoheptulose 1-phosphotransferase | ATP + Volemulose <=> ADP + Sedoheptulose 1-phosphate | cytosol | 2.7.1.3 | 1624__SBML_DOTDSBML_DOT__peg_._1374 | -
rxn08521_c: reduced-riboflavin:NAD+ oxidoreductase | NADH + 2 H+ + Riboflavin <=> NAD + Reduced riboflavin | cytosol | 1.5.1.30, 1.5.1.41 | 1624__SBML_DOTDSBML_DOT__peg_._189 | -
rxn02113_c: 2-Acetolactate carboxy-lyase | H+ + ALCTT => CO2 + ACTN | cytosol | 4.1.1.5 | 1624__SBML_DOTDSBML_DOT__peg_._1152 | -
rxn10060_c: NAD kinase (dTTP) | NAD + TTP <=> NADP + H+ + dTDP | cytosol | 2.7.1.23 | 1624__SBML_DOTDSBML_DOT__peg_._986 | -
rxn12638_c: methionyl aminopeptidase | H2O + gly-pro-L => Glycine + L-Proline | cytosol | - | 1624__SBML_DOTDSBML_DOT__peg_._950 or 1624__SBML_DOTDSBML_DOT__peg_._761 | -
rxn08792_c: lactate oxidation | L-Lactate + Ubiquinone-8 => Pyruvate + Ubiquinol-8 | cytosol | 1.1.2.3 | 1624__SBML_DOTDSBML_DOT__peg_._1178 or 1624__SBML_DOTDSBML_DOT__peg_._1458 or 1624__SBML_DOTDSBML_DOT__peg_._307 | -
rxn02185_c: 2-Acetolactate pyruvate-lyase (carboxylating) | TPP + ALCTT <=> Pyruvate + 2-Hydroxyethyl-ThPP | cytosol | 2.2.1.6 | 1624__SBML_DOTDSBML_DOT__peg_._1151 | -
rxn04675_c: menaquinone biosynthesis protein-related | CO2 + Pyruvate + SHCHC => 2-Oxoglutarate + H+ + Isochorismate | cytosol | 2.5.1.64, 4.1.1.71, 4.1.3.- | - | -
rxn10256_c: isopentadecanoyl-Diacylglycerol kinase | ATP + 1,2-Diisopentadecanoyl-sn-glycerol <=> ADP + 1,2-diisopentadecanoyl-sn-glycerol 3-phosphate | cytosol | 2.7.1.107 | 1624__SBML_DOTDSBML_DOT__peg_._575 | -
rxn10223_c: isopentadecanoyl-phosphatidate cytidylyltransferase | CTP + 1,2-diisopentadecanoyl-sn-glycerol 3-phosphate <=> PPi + H+ + CDP-1,2-diisopentadecanoylglycerol | cytosol | 2.7.7.41 | 1624__SBML_DOTDSBML_DOT__peg_._220 | -
rxn03848_c: Biuret amidohydrolase | H2O + H+ + Biuret <=> CO2 + NH3 + Urea | cytosol | 3.5.1.84 | 1624__SBML_DOTDSBML_DOT__peg_._2089 or 1624__SBML_DOTDSBML_DOT__peg_._2090 or 1624__SBML_DOTDSBML_DOT__peg_._306 | -
rxn08300_c: diacylglycerol kinase (n-C18:1) | ATP + 1,2-Diacyl-sn-glycerol dioctadec-11-enoyl <=> ADP + 1,2-dioctadec-11-enoyl-sn-glycerol 3-phosphate | cytosol | 2.7.1.107 | 1624__SBML_DOTDSBML_DOT__peg_._575 | -
rxn08312_c: CDP-diacylglycerol synthetase (n-C18:1) | CTP + 1,2-dioctadec-11-enoyl-sn-glycerol 3-phosphate <=> PPi + H+ + CDP-1,2-dioctadec-11-enoylglycerol | cytosol | 2.7.7.41 | 1624__SBML_DOTDSBML_DOT__peg_._220 | -
rxn08297_c: diacylglycerol kinase (n-C16:0) | ATP + 1,2-Diacyl-sn-glycerol dihexadecanoyl <=> ADP + 1,2-dihexadecanoyl-sn-glycerol 3-phosphate | cytosol | 2.7.1.107 | 1624__SBML_DOTDSBML_DOT__peg_._575 | -
rxn08309_c: CDP-diacylglycerol synthetase (n-C16:0) | CTP + 1,2-dihexadecanoyl-sn-glycerol 3-phosphate <=> PPi + H+ + CDP-1,2-dihexadecanoylglycerol | cytosol | 2.7.7.41 | 1624__SBML_DOTDSBML_DOT__peg_._220 | -
rxn10322_c: isopentadecanoyl-lipoteichoic acid synthesis (n=24), unlinked, D-alanine substituted | 24 ATP + 24 D-Alanine + Isopentadecanoyllipoteichoic acid (n=24), linked, unsubstituted => 24 PPi + 24 AMP + 48 H+ + Isopentadecanoyllipoteichoic acid (n=24), linked, D-alanine substituted | cytosol | - | 1624__SBML_DOTDSBML_DOT__peg_._568 | -
rxn05450_c: 14-methyl-trans-pentadec-2-enoyl-ACP:NAD+ oxidoreductase (A-specific) | NADH + H+ + 14-methyl-trans-pentadec-2-enoyl-ACP => NAD + 14-methyl-pentadecanoyl-ACP | cytosol | 1.3.1.0 | 1624__SBML_DOTDSBML_DOT__peg_._116 | -
rxn03406_c: Undecaprenyl-diphospho-N-acetylmuramoyl-(N-acetylglucosamine)- | ATP + NH3 + Undecaprenyl-diphospho-N-acetylmuramoyl-(N-acetylglucosamine)-L-alanyl-D-glutamyl-L-lysyl-D-alanyl-D-alanine => ADP + Phosphate + H+ + Undecaprenyl-diphospho-N-acetylmuramoyl-(N-acetylglucosamine)-L-alanyl-D-glutaminyl-L-lysyl-D-alanyl-D-alanine | cytosol | 6.3.1.2 | 1624__SBML_DOTDSBML_DOT__peg_._213 | -
rxn05448_c: 10-methyl-trans-undec-2-enoyl-ACP:NAD+ oxidoreductase (A-specific) | NADH + H+ + 10-methyl-trans-undec-2-enoyl-ACP => NAD + 10-methyl-undecanoyl-ACP | cytosol | 1.3.1.0 | 1624__SBML_DOTDSBML_DOT__peg_._116 | -
rxn05425_c: 10-methyl-undecanoyl-ACP:malonyl-[acyl-carrier-protein] C-acyltransferase (decarboxylating) | Malonyl-acyl-carrierprotein- + 10-methyl-undecanoyl-ACP => CO2 + ACP + 12-methyl-3-oxo-tridecanoyl-ACP | cytosol | 2.3.1.0 | (1624__SBML_DOTDSBML_DOT__peg_._106 or 1624__SBML_DOTDSBML_DOT__peg_._938) and 1624__SBML_DOTDSBML_DOT__peg_._110 | -
rxn05446_c: 6-methyl-trans-hept-2-enoyl-ACP:NAD+ oxidoreductase (A-specific) | NADH + H+ + 6-methyl-trans-hept-2-enoyl-ACP => NAD + 6-methyl-heptanoyl-ACP | cytosol | 1.3.1.0 | 1624__SBML_DOTDSBML_DOT__peg_._116 | -
rxn05417_c: 6-methyl-heptanoyl-ACP:malonyl-[acyl-carrier-protein] C-acyltransferase (decarboxylating) | Malonyl-acyl-carrierprotein- + 6-methyl-heptanoyl-ACP => CO2 + ACP + 8-methyl-3-oxo-nonanoyl-ACP | cytosol | 2.3.1.0 | (1624__SBML_DOTDSBML_DOT__peg_._106 or 1624__SBML_DOTDSBML_DOT__peg_._938) and 1624__SBML_DOTDSBML_DOT__peg_._110 | -
rxn09562_c: guanylate kinase (GMP:dATP) | H+ + dATP + GMP <=> GDP + dADP | cytosol | - | 1624__SBML_DOTDSBML_DOT__peg_._266 | -
rxn03282_c: rxn03282 | NAD + 5beta-Cholestane-3alpha,7alpha,26-triol <=> NADH + H+ + 3alpha,7alpha-Dihydroxy-5beta-cholestan-26-al | cytosol | 1.1.1.1 | 1624__SBML_DOTDSBML_DOT__peg_._1225 or 1624__SBML_DOTDSBML_DOT__peg_._1661 or 1624__SBML_DOTDSBML_DOT__peg_._1967 | -
rxn13784_c: RNA transcription | => RNA transcription | cytosol | - | 1624__SBML_DOTDSBML_DOT__peg_._1234 and 1624__SBML_DOTDSBML_DOT__peg_._1411 and 1624__SBML_DOTDSBML_DOT__peg_._1412 and 1624__SBML_DOTDSBML_DOT__peg_._225 and 1624__SBML_DOTDSBML_DOT__peg_._282 and 1624__SBML_DOTDSBML_DOT__peg_._51 and 1624__SBML_DOTDSBML_DOT__peg_._52 and 1624__SBML_DOTDSBML_DOT__peg_._590 and 1624__SBML_DOTDSBML_DOT__peg_._8 | -
rxn02379_c: alpha-D-Hexose 1-phosphate 1,6-phosphomutase | alpha-D-Hexose 1-phosphate <=> alpha-D-Hexose 6-phosphate | cytosol | 5.4.2.2 | 1624__SBML_DOTDSBML_DOT__peg_._960 | -
rxn01133_c: Acetyl-CoA:maltose O-acetyltransferase | Acetyl-CoA + Maltose => CoA + Acetyl-maltose | cytosol | 2.3.1.79 | 1624__SBML_DOTDSBML_DOT__peg_._605 | -
rxn10321_c: isotetradecanoyl-lipoteichoic acid synthesis (n=24), unlinked, D-alanine substituted | 24 ATP + 24 D-Alanine + Isotetradecanoyllipoteichoic acid (n=24), linked, unsubstituted => 24 PPi + 24 AMP + 48 H+ + Isotetradecanoyllipoteichoic acid (n=24), linked, D-alanine substituted | cytosol | - | 1624__SBML_DOTDSBML_DOT__peg_._568 | -
rxn12643_c: aminopeptidase | H2O + Ala-Leu => L-Alanine + L-Leucine | cytosol | 3.4.13.18 | 1624__SBML_DOTDSBML_DOT__peg_._950 or 1624__SBML_DOTDSBML_DOT__peg_._761 | -
rxn05872_c: Secondary_alcohol:NAD+ oxidoreductase | NAD + Secondary alcohol <=> NADH + H+ + Ketone | cytosol | 1.1.1.1 | 1624__SBML_DOTDSBML_DOT__peg_._1225 or 1624__SBML_DOTDSBML_DOT__peg_._1661 or 1624__SBML_DOTDSBML_DOT__peg_._1967 | -
rxn13782_c: Protein biosynthesis | => Protein biosynthesis | cytosol | - | (1624__SBML_DOTDSBML_DOT__peg_._1247 or 1624__SBML_DOTDSBML_DOT__peg_._2013) and (1624__SBML_DOTDSBML_DOT__peg_._203 or 1624__SBML_DOTDSBML_DOT__peg_._924) and 1624__SBML_DOTDSBML_DOT__peg_._1154 and 1624__SBML_DOTDSBML_DOT__peg_._1158 and 1624__SBML_DOTDSBML_DOT__peg_._1159 and 1624__SBML_DOTDSBML_DOT__peg_._1160 and 1624__SBML_DOTDSBML_DOT__peg_._1165 and 1624__SBML_DOTDSBML_DOT__peg_._1171 and 1624__SBML_DOTDSBML_DOT__peg_._1182 and 1624__SBML_DOTDSBML_DOT__peg_._1227 and 1624__SBML_DOTDSBML_DOT__peg_._1228 and 1624__SBML_DOTDSBML_DOT__peg_._1233 and 1624__SBML_DOTDSBML_DOT__peg_._1235 and 1624__SBML_DOTDSBML_DOT__peg_._1236 and 1624__SBML_DOTDSBML_DOT__peg_._1237 and 1624__SBML_DOTDSBML_DOT__peg_._1241 and 1624__SBML_DOTDSBML_DOT__peg_._1242 and 1624__SBML_DOTDSBML_DOT__peg_._1243 and 1624__SBML_DOTDSBML_DOT__peg_._1244 and 1624__SBML_DOTDSBML_DOT__peg_._1245 and 1624__SBML_DOTDSBML_DOT__peg_._1246 and 1624__SBML_DOTDSBML_DOT__peg_._1248 and 1624__SBML_DOTDSBML_DOT__peg_._1249 and 1624__SBML_DOTDSBML_DOT__peg_._1250 and 1624__SBML_DOTDSBML_DOT__peg_._1251 and 1624__SBML_DOTDSBML_DOT__peg_._1252 and 1624__SBML_DOTDSBML_DOT__peg_._1253 and 1624__SBML_DOTDSBML_DOT__peg_._1254 and 1624__SBML_DOTDSBML_DOT__peg_._1255 and 1624__SBML_DOTDSBML_DOT__peg_._1256 and 1624__SBML_DOTDSBML_DOT__peg_._1257 and 1624__SBML_DOTDSBML_DOT__peg_._1258 and 1624__SBML_DOTDSBML_DOT__peg_._1259 and 1624__SBML_DOTDSBML_DOT__peg_._1260 and 1624__SBML_DOTDSBML_DOT__peg_._1261 and 1624__SBML_DOTDSBML_DOT__peg_._1414 and 1624__SBML_DOTDSBML_DOT__peg_._1415 and 1624__SBML_DOTDSBML_DOT__peg_._149 and 1624__SBML_DOTDSBML_DOT__peg_._151 and 1624__SBML_DOTDSBML_DOT__peg_._152 and 1624__SBML_DOTDSBML_DOT__peg_._1594 and 1624__SBML_DOTDSBML_DOT__peg_._16 and 1624__SBML_DOTDSBML_DOT__peg_._163 and 1624__SBML_DOTDSBML_DOT__peg_._167 and 1624__SBML_DOTDSBML_DOT__peg_._1729 and 1624__SBML_DOTDSBML_DOT__peg_._1737 and 1624__SBML_DOTDSBML_DOT__peg_._18 and 1624__SBML_DOTDSBML_DOT__peg_._2073 and 1624__SBML_DOTDSBML_DOT__peg_._270 and 1624__SBML_DOTDSBML_DOT__peg_._276 and 1624__SBML_DOTDSBML_DOT__peg_._287 and 1624__SBML_DOTDSBML_DOT__peg_._293 and 1624__SBML_DOTDSBML_DOT__peg_._294 and 1624__SBML_DOTDSBML_DOT__peg_._295 and 1624__SBML_DOTDSBML_DOT__peg_._334 and 1624__SBML_DOTDSBML_DOT__peg_._346 and 1624__SBML_DOTDSBML_DOT__peg_._357 and 1624__SBML_DOTDSBML_DOT__peg_._489 and 1624__SBML_DOTDSBML_DOT__peg_._490 and 1624__SBML_DOTDSBML_DOT__peg_._531 and 1624__SBML_DOTDSBML_DOT__peg_._532 and 1624__SBML_DOTDSBML_DOT__peg_._592 and 1624__SBML_DOTDSBML_DOT__peg_._593 and 1624__SBML_DOTDSBML_DOT__peg_._632 and 1624__SBML_DOTDSBML_DOT__peg_._634 and 1624__SBML_DOTDSBML_DOT__peg_._719 and 1624__SBML_DOTDSBML_DOT__peg_._749 and 1624__SBML_DOTDSBML_DOT__peg_._754 and 1624__SBML_DOTDSBML_DOT__peg_._789 and 1624__SBML_DOTDSBML_DOT__peg_._9 and 1624__SBML_DOTDSBML_DOT__peg_._919 and 1624__SBML_DOTDSBML_DOT__peg_._920 and 1624__SBML_DOTDSBML_DOT__peg_._928 and 1624__SBML_DOTDSBML_DOT__peg_._929 and 1624__SBML_DOTDSBML_DOT__peg_._97 | -
rxn10258_c: isohexadecanoyl-Diacylglycerol kinase | ATP + 1,2-Diisohexadecanoyl-sn-glycerol <=> ADP + 1,2-diisohexadecanoyl-sn-glycerol 3-phosphate | cytosol | 2.7.1.107 | 1624__SBML_DOTDSBML_DOT__peg_._575 | -
rxn10225_c: isohexadecanoyl-phosphatidate cytidylyltransferase | CTP + 1,2-diisohexadecanoyl-sn-glycerol 3-phosphate <=> PPi + H+ + CDP-1,2-diisohexadecanoylglycerol | cytosol | 2.7.7.41 | 1624__SBML_DOTDSBML_DOT__peg_._220 | -
rxn10316_c: palmitoyl-lipoteichoic acid synthesis (n=24), unlinked, D-alanine substituted | 24 ATP + 24 D-Alanine + Palmitoyllipoteichoic acid (n=24), linked, unsubstituted => 24 PPi + 24 AMP + 48 H+ + Palmitoyllipoteichoic acid (n=24), linked, D-alanine substituted | cytosol | - | 1624__SBML_DOTDSBML_DOT__peg_._568 | -
rxn10324_c: isohexadecanoyl-lipoteichoic acid synthesis (n=24), unlinked, D-alanine substituted | 24 ATP + 24 D-Alanine + Isohexadecanoyllipoteichoic acid (n=24), linked, unsubstituted => 24 PPi + 24 AMP + 48 H+ + Isohexadecanoyllipoteichoic acid (n=24), linked, D-alanine substituted | cytosol | - | 1624__SBML_DOTDSBML_DOT__peg_._568 | -
rxn02737_c: UDPglucosamine 4-epimerase | UDP-glucosamine <=> UDP-galactosamine | cytosol | 5.1.3.16 | 1624__SBML_DOTDSBML_DOT__peg_._1334 or 1624__SBML_DOTDSBML_DOT__peg_._2116 or 1624__SBML_DOTDSBML_DOT__peg_._642 | -
rxn01103_c: 3-Phospho-D-glyceroyl phosphate phosphohydrolase | H2O + 1,3-Bisphospho-D-glycerate => Phosphate + H+ + 3-Phosphoglycerate | cytosol | 3.6.1.7 | 1624__SBML_DOTDSBML_DOT__peg_._181 | -
rxn08025_c: Arbutin 6-phosphate glucohydrolase | H2O + Arbutin-6P <=> D-glucose-6-phosphate + Quinol | cytosol | 3.2.1.86 | 1624__SBML_DOTDSBML_DOT__peg_._1645 or 1624__SBML_DOTDSBML_DOT__peg_._1646 or 1624__SBML_DOTDSBML_DOT__peg_._1647 | -
rxn09992_c: 6-phospho-beta-glucosidase | H2O + Salicin-6P => D-glucose-6-phosphate + Saligenin | cytosol | - | 1624__SBML_DOTDSBML_DOT__peg_._1645 or 1624__SBML_DOTDSBML_DOT__peg_._1646 or 1624__SBML_DOTDSBML_DOT__peg_._1647 | -
rxn01754_c: ATP:erythritol 4-phosphotransferase | ATP + Phycite <=> ADP + D-Erythritol 4-phosphate | cytosol | 2.7.1.27 | 1624__SBML_DOTDSBML_DOT__peg_._1072 | -
rxn05460_c: 3-Oxooctodecanoyl-ACP:malonyl-[acyl-carrier-protein] C-acyltransferase (decarboxylating) | hexadecanoyl-acp + Malonyl-acyl-carrierprotein- => CO2 + ACP + 3-Oxooctodecanoyl-ACP | cytosol | 2.3.1.0 | (1624__SBML_DOTDSBML_DOT__peg_._106 or 1624__SBML_DOTDSBML_DOT__peg_._938) and 1624__SBML_DOTDSBML_DOT__peg_._110 | -
rxn04132_c: rxn04132 | H2O + 5-Hydroxyisourate => CO2 + H+ + (R)-Allantoin | cytosol | - | - | -
rxn08793_c: L-Lactate dehydrogenase (menaquinone) | L-Lactate + Menaquinone 8 => Pyruvate + Menaquinol 8 | cytosol | 1.1.2.3 | 1624__SBML_DOTDSBML_DOT__peg_._1178 or 1624__SBML_DOTDSBML_DOT__peg_._1458 or 1624__SBML_DOTDSBML_DOT__peg_._307 | -
rxn02576_c: ATP:viomycin O-phosphotransferase | ATP + Viomycin <=> ADP + H+ + O-Phosphoviomycin | cytosol | 2.7.1.103 | 1624__SBML_DOTDSBML_DOT__peg_._575 | -
rxn10257_c: anteisopentadecanoyl-Diacylglycerol kinase | ATP + 1,2-Dianteisopentadecanoyl-sn-glycerol <=> ADP + 1,2-dianteisopentadecanoyl-sn-glycerol 3-phosphate | cytosol | 2.7.1.107 | 1624__SBML_DOTDSBML_DOT__peg_._575 | -
rxn10224_c: anteisopentadecanoyl-phosphatidate cytidylyltransferase | CTP + 1,2-dianteisopentadecanoyl-sn-glycerol 3-phosphate <=> PPi + H+ + CDP-1,2-dianteisopentadecanoylglycerol | cytosol | 2.7.7.41 | 1624__SBML_DOTDSBML_DOT__peg_._220 | -
rxn10323_c: anteisopentadecanoyl-lipoteichoic acid synthesis (n=24), unlinked, D-alanine substituted | 24 ATP + 24 D-Alanine + Anteisopentadecanoyllipoteichoic acid (n=24), linked, unsubstituted => 24 PPi + 24 AMP + 47 H+ + Anteisopentadecanoyllipoteichoic acid (n=24), linked, D-alanine substituted | cytosol | - | 1624__SBML_DOTDSBML_DOT__peg_._568 | -
rxn06197_c: ATP:protein-L-histidine N(pi)-phosphotransferase | ATP + Protein histidine <=> ADP + H+ + Protein N-pros-phosphohistidine | cytosol | 2.7.13.1 | 1624__SBML_DOTDSBML_DOT__peg_._1005 or 1624__SBML_DOTDSBML_DOT__peg_._793 | -
rxn03380_c: L-Serine hydro-lyase (adding homocysteine) | L-Serine + Selenohomocysteine <=> H2O + Selenocystathionine | cytosol | 4.2.1.22 | 1624__SBML_DOTDSBML_DOT__peg_._38 or 1624__SBML_DOTDSBML_DOT__peg_._39 | -
rxn06750_c: rxn06750 | CMP-N-acetylneuraminate + GM2 <=> CMP + H+ + GD2 | cytosol | 2.4.99.8 | 1624__SBML_DOTDSBML_DOT__peg_._192 | -
rxn05445_c: 4-methyl-trans-pent-2-enoyl-ACP:NAD+ oxidoreductase (A-specific) | NADH + H+ + 4-methyl-trans-pent-2-enoyl-ACP => NAD + 4-methyl-pentanoyl-ACP | cytosol | 1.3.1.0 | 1624__SBML_DOTDSBML_DOT__peg_._116 | -
rxn05413_c: 4-methyl-pentanoyl-ACP:malonyl-[acyl-carrier-protein] C-acyltransferase (decarboxylating) | Malonyl-acyl-carrierprotein- + 4-methyl-pentanoyl-ACP => CO2 + ACP + 6-methyl-3-oxo-heptanoyl-ACP | cytosol | 2.3.1.0 | (1624__SBML_DOTDSBML_DOT__peg_._106 or 1624__SBML_DOTDSBML_DOT__peg_._938) and 1624__SBML_DOTDSBML_DOT__peg_._110 | -
rxn05449_c: 12-methyl-trans-tridec-2-enoyl-ACP:NAD+ oxidoreductase (A-specific) | NADH + H+ + 12-methyl-trans-tridec-2-enoyl-ACP => NAD + 12-methyl-tridecanoyl-ACP | cytosol | 1.3.1.0 | 1624__SBML_DOTDSBML_DOT__peg_._116 | -
rxn05429_c: 12-methyl-tridecanoyl-ACP:malonyl-[acyl-carrier-protein] C-acyltransferase (decarboxylating) | Malonyl-acyl-carrierprotein- + 12-methyl-tridecanoyl-ACP => CO2 + ACP + 14-methyl-3-oxo-pentadecanoyl-ACP | cytosol | 2.3.1.0 | (1624__SBML_DOTDSBML_DOT__peg_._106 or 1624__SBML_DOTDSBML_DOT__peg_._938) and 1624__SBML_DOTDSBML_DOT__peg_._110 | -
rxn06870_c: [Protein]-L-serine epimerase | Protein serine <=> [Protein]-D-serine | cytosol | 5.1.1.16 | 1624__SBML_DOTDSBML_DOT__peg_._514 | -
rxn00773_c: ADP:D-ribose-5-phosphate adenylyltransferase | ADP + ribose-5-phosphate <=> Phosphate + ADPribose | cytosol | 2.7.7.35 | 1624__SBML_DOTDSBML_DOT__peg_._1392 or 1624__SBML_DOTDSBML_DOT__peg_._1393 | -
rxn06728_c: CMP-N-acetylneuraminate:alpha-N-acetylneuraminyl-2,3-beta-D-galactoside alpha-2,8-N-acetylneuraminyltransferase | CMP-N-acetylneuraminate + alpha-N-Acetylneuraminyl-2,3-beta-D-galactosyl-R <=> CMP + H+ + alpha-N-Acetylneuraminyl-2,8-alpha-N-acetylneuraminyl-2,3-beta-D- galactosyl-R | cytosol | 2.4.99.8 | 1624__SBML_DOTDSBML_DOT__peg_._192 | -
rxn03002_c: S-Methyl-3-phospho-1-thio-D-glycerate phosphohydrolase | H2O + S-Methyl-3-phospho-1-thio-D-glycerate <=> Phosphate + H+ + S-Methyl-1-thio-D-glycerate | cytosol | 3.1.3.14 | 1624__SBML_DOTDSBML_DOT__peg_._1329 | -
rxn02391_c: Lysolecithin 2,3-acylmutase | 3-Lysolecithin <=> 2-Lysolecithin | cytosol | 5.4.1.1 | 1624__SBML_DOTDSBML_DOT__peg_._824 or 1624__SBML_DOTDSBML_DOT__peg_._856 | -
rxn01480_c: 3-Hydroxy-2-methylpropanoate:NAD+ oxidoreductase | NAD + 3-Hydroxyisobutyrate <=> NADH + H+ + 3-Oxo-2-methylpropanoate | cytosol | 1.1.1.31 | 1624__SBML_DOTDSBML_DOT__peg_._1100 | -
rxn01241_c: Dihydrolipoamide:NAD+ oxidoreductase | NAD + Dihydrolipoamide <=> NADH + H+ + Lipoamide | cytosol | 1.8.1.4 | 1624__SBML_DOTDSBML_DOT__peg_._1121 or (1624__SBML_DOTDSBML_DOT__peg_._1011 or 1624__SBML_DOTDSBML_DOT__peg_._1615) | -
rxn08294_c: diacylglycerol kinase (n-C12:0) | ATP + 1,2-Diacyl-sn-glycerol didodecanoyl <=> ADP + 1,2-didodecanoyl-sn-glycerol 3-phosphate | cytosol | 2.7.1.107 | 1624__SBML_DOTDSBML_DOT__peg_._575 | -
rxn08306_c: CDP-diacylglycerol synthetase (n-C12:0) | CTP + 1,2-didodecanoyl-sn-glycerol 3-phosphate <=> PPi + H+ + CDP-1,2-didodecanoylglycerol | cytosol | 2.7.7.41 | 1624__SBML_DOTDSBML_DOT__peg_._220 | -
rxn00608_c: 6-phospho-beta-D-glucosyl-(1->4)-D-glucose 6-phosphoglucohydrolase | H2O + cellobiose 6-phoshate => D-Glucose + D-glucose-6-phosphate | cytosol | 3.2.1.86 | (1624__SBML_DOTDSBML_DOT__peg_._1645 or 1624__SBML_DOTDSBML_DOT__peg_._1646 or 1624__SBML_DOTDSBML_DOT__peg_._1647) or (1624__SBML_DOTDSBML_DOT__peg_._1645 or 1624__SBML_DOTDSBML_DOT__peg_._1646 or 1624__SBML_DOTDSBML_DOT__peg_._1647) | -
rxn05447_c: 8-methyl-trans-non-2-enoyl-ACP:NAD+ oxidoreductase (A-specific) | NADH + H+ + 8-methyl-trans-non-2-enoyl-ACP => NAD + 8-methyl-nonanoyl-ACP | cytosol | 1.3.1.0 | 1624__SBML_DOTDSBML_DOT__peg_._116 | -
rxn05421_c: 8-methyl-nonanoyl-ACP:malonyl-[acyl-carrier-protein] C-acyltransferase (decarboxylating) | Malonyl-acyl-carrierprotein- + 8-methyl-nonanoyl-ACP => CO2 + ACP + 10-methyl-3-oxo-undecanoyl-ACP | cytosol | 2.3.1.0 | (1624__SBML_DOTDSBML_DOT__peg_._106 or 1624__SBML_DOTDSBML_DOT__peg_._938) and 1624__SBML_DOTDSBML_DOT__peg_._110 | -
rxn03409_c: Undecaprenyl-diphospho-N-acetylmuramoyl-(N-acetylglucosamine)- | ATP + NH3 + Undecaprenyl-diphospho-N-acetylmuramoyl--N-acetylglucosamine-L-ala-D-glu-meso-2-6-diaminopimeloyl-D-ala-D-ala => ADP + Phosphate + H+ + Undecaprenyl-diphospho-N-acetylmuramoyl-(N-acetylglucosamine)-L-alanyl-D-glutaminyl-meso-2,6-diaminopimeloyl-D-alanyl-D-alanine | cytosol | 6.3.1.2 | 1624__SBML_DOTDSBML_DOT__peg_._213 | -
rxn10052_c: adenylate kinase (Inorganic triphosphate) | AMP + Triphosphate <=> ADP + PPi | cytosol | - | 1624__SBML_DOTDSBML_DOT__peg_._1239 | -
rxn04133_c: rxn04133 | H2O + 5-Hydroxyisourate => CO2 + H+ + Allantoin | cytosol | - | - | -
rxn00231_c: Acetamide amidohydrolase | H2O + Acetamide => NH3 + Acetate | cytosol | 3.5.1.4 | 1624__SBML_DOTDSBML_DOT__peg_._1994 | -
rxn09296_c: hydrogen peroxide reductase (thioredoxin) | H2O2 + trdrd => 2 H2O + trdox | cytosol | 1.11.1.- | Thioredoxin or Thioredoxin | -
rxn05464_c: trans-Octodec-2-enoyl-ACP:NAD+ oxidoreductase (A-specific) | NADH + H+ + trans-Octodec-2-enoyl-ACP => NAD + Octodecanoyl-ACP | cytosol | 1.3.1.0 | 1624__SBML_DOTDSBML_DOT__peg_._116 | -
rxn10255_c: isotetradecanoyl-Diacylglycerol kinase | ATP + 1,2-Diisotetradecanoyl-sn-glycerol <=> ADP + 1,2-diisotetradecanoyl-sn-glycerol 3-phosphate | cytosol | 2.7.1.107 | 1624__SBML_DOTDSBML_DOT__peg_._575 | -
rxn10222_c: isotetradecanoyl-phosphatidate cytidylyltransferase | CTP + 1,2-diisotetradecanoyl-sn-glycerol 3-phosphate <=> PPi + H+ + CDP-1,2-diisotetradecanoylglycerol | cytosol | 2.7.7.41 | 1624__SBML_DOTDSBML_DOT__peg_._220 | -
rxn06759_c: rxn06759 | CMP-N-acetylneuraminate + GM1 <=> CMP + H+ + GD1b | cytosol | 2.4.99.8 | 1624__SBML_DOTDSBML_DOT__peg_._192 | -
rxn08295_c: diacylglycerol kinase (n-C14:0) | ATP + 1,2-Diacyl-sn-glycerol ditetradecanoyl <=> ADP + 1,2-ditetradecanoyl-sn-glycerol 3-phosphate | cytosol | 2.7.1.107 | 1624__SBML_DOTDSBML_DOT__peg_._575 | -
rxn08307_c: CDP-diacylglycerol synthetase (n-C14:0) | CTP + 1,2-ditetradecanoyl-sn-glycerol 3-phosphate <=> PPi + H+ + CDP-1,2-ditetradecanoylglycerol | cytosol | 2.7.7.41 | 1624__SBML_DOTDSBML_DOT__peg_._220 | -
rxn00905_c: 2-dehydropantoate formaldehyde-lyase (3-methyl-2-oxobutanoate-forming) | 2-Dehydropantoate <=> Formaldehyde + 3-Methyl-2-oxobutanoate | cytosol | 2.1.2.11, 4.1.2.12 | 1624__SBML_DOTDSBML_DOT__peg_._327 | -
rxn03618_c: formaldehyde:NAD+ oxidoreductase (mycothiol-formylating) | NAD + Formaldehyde + Mycothiol <=> NADH + H+ + S-Formylmycothiol | cytosol | 1.2.1.-, 1.2.1.66 | 1624__SBML_DOTDSBML_DOT__peg_._2039 | -
rxn08298_c: diacylglycerol kinase (n-C16:1) | ATP + 1,2-Diacyl-sn-glycerol dihexadec-9-enoyl <=> ADP + 1,2-dihexadec-9-enoyl-sn-glycerol 3-phosphate | cytosol | 2.7.1.107 | 1624__SBML_DOTDSBML_DOT__peg_._575 | -
rxn08310_c: CDP-diacylglycerol synthetase (n-C16:1) | CTP + 1,2-dihexadec-9-enoyl-sn-glycerol 3-phosphate <=> PPi + H+ + CDP-1,2-dihexadec-9-enoylglycerol | cytosol | 2.7.7.41 | 1624__SBML_DOTDSBML_DOT__peg_._220 | -
rxn13661_c: S-adenosylmethione:2-demthylmenaquinone methyltransferase (menaquinone 7) | S-Adenosyl-homocysteine + H+ + Menaquinone 7 => S-Adenosyl-L-methionine + 2dmmq7 | cytosol | - | - | -
rxn05267_c: 1,4-dihydroxy-2-naphthoate octaprenyltransferase | NADH + CO2 + PPi + H+ + 2dmmq7 => NAD + 1-4-Dihydroxy-2-naphthoate + all-trans-Heptaprenyl diphosphate | cytosol | - | - | -
rxn12008_c: rxn12008 | Isopentenyldiphosphate + all-trans-Heptaprenyl diphosphate => PPi + H+ + Farnesylfarnesylgeraniol | cytosol | 2.5.1.- | - | -
rxn08843_c: Lysophospholipase L2 (2-acylglycerophosphoethanolamine, n-C18:0) | H+ + Glycerophosphoethanolamine + ocdca => H2O + 2-Acyl-sn-glycero-3-phosphoethanolamine (n-C18:0) | cytosol | 3.1.1.5 | - | -
rxn09135_c: Phospholipase A1 (phosphatidylethanolamine, n-C18:0) (periplasm) | H+ + ocdca + 2-Acyl-sn-glycero-3-phosphoethanolamine (n-C18:0) => H2O + phosphatidylethanolamine dioctadecanoyl | cytosol | 3.1.1.32 | - | -
rxn10283_c: isoheptadecanoyl-UDP-glucosyltransferase (monoglucosyl) | UDP-glucose + 1,2-Diisoheptadecanoyl-sn-glycerol => UDP + Monoglucosyl-1,2 diisoheptadecanoylglycerol | cytosol | - | - | -
rxn10274_c: isoheptadecanoyl-UDP-glucosyltransferase (diglucosyl) | UDP-glucose + Monoglucosyl-1,2 diisoheptadecanoylglycerol => UDP + Diglucosyl-1,2 diisoheptadecanoylglycerol | cytosol | - | - | -
rxn10292_c: isoheptadecanoyl-lipoteichoic acid synthesis (n=24), linked, unsubstituted | 24 CDPglycerol + Diglucosyl-1,2 diisoheptadecanoylglycerol => 24 CMP + 24 H+ + Isoheptadecanoyllipoteichoic acid (n=24), linked, unsubstituted | cytosol | 2.7.8.12 | - | -
rxn10319_c: isoheptadecanoyl-lipoteichoic acid synthesis (n=24), unlinked, D-alanine substituted | 24 ATP + 24 D-Alanine + Isoheptadecanoyllipoteichoic acid (n=24), linked, unsubstituted => 24 PPi + 24 AMP + 48 H+ + Isoheptadecanoyllipoteichoic acid (n=24), linked, D-alanine substituted | cytosol | - | 1624__SBML_DOTDSBML_DOT__peg_._568 | -
rxn10310_c: isoheptadecanoyl-lipoteichoic acid synthesis (n=24), linked, N-acetylglucosamine substituted | 24 UDP-N-acetylglucosamine + Isoheptadecanoyllipoteichoic acid (n=24), linked, unsubstituted => 24 UDP + Isoheptadecanoyllipoteichoic acid (n=24), linked, N-acetyl-D-glucosamine | cytosol | 2.7.8.- | - | -
rxn10301_c: isoheptadecanoyl-lipoteichoic acid synthesis (n=24), linked, glucose substituted | 24 UDP-glucose + Isoheptadecanoyllipoteichoic acid (n=24), linked, unsubstituted => 24 UDP + Isoheptadecanoyllipoteichoic acid (n=24), linked, glucose substituted | cytosol | 2.4.1.52 | - | -
rxn10192_c: CDP-glycerol:poly(glycerophosphate) glycerophosphotransferase | 45 CDPglycerol + N-Acetyl-beta-D-mannosaminyl-1,4-N-acetyl-D- glucosaminyldiphosphoundecaprenol => 45 CMP + 45 H+ + Prenol-45n teichoic acid | cytosol | 2.7.8.12 | - | -
rxn10191_c: D-alanine-poly(phosphoribitol) ligase | 45 ATP + 45 D-Alanine + Prenol-45n teichoic acid => 45 PPi + 45 AMP + 90 H+ + Prenol-45n teichoic acid-alanine substituted | cytosol | 6.1.1.13 | 1624__SBML_DOTDSBML_DOT__peg_._568 and 1624__SBML_DOTDSBML_DOT__peg_._570 and 1624__SBML_DOTDSBML_DOT__peg_._571 | -
rxn10193_c: Poly(glycerol-phosphate) alpha-glucosyltransferase | 45 UDP-glucose + Prenol-45n teichoic acid => 45 UDP + Prenol-45n teichoic acid-glucose substituted | cytosol | 2.4.1.52 | - | -
rxn12224_c: 2-octaprenyl-6-methoxyphenol hydroxylase | O2 + 2-Octaprenyl-6-methoxyphenol => H2O + 2-Octaprenyl-6-methoxy-1,4-benzoquinone | cytosol | - | - | -
rxn08815_c: Lysophospholipase L1 (2-acylglycerophosphoglycerol, n-C18:0) (periplasm) | H+ + ocdca + Glycerophosphoglycerol => H2O + 1-Acyl-sn-glycero-3-phosphoglycerol octadecanoyl | cytosol | 3.1.1.5 | - | -
rxn09163_c: Phospholipase A2 (phosphatidylglycerol, n-C18:0) (periplasm) | H+ + ocdca + 1-Acyl-sn-glycero-3-phosphoglycerol octadecanoyl => H2O + Phosphatidylglycerol dioctadecanoyl | cytosol | 3.1.1.4 | - | -
rxn10336_c: stearoyl-cardiolipin synthase | 2 Phosphatidylglycerol dioctadecanoyl => Glycerol + Stearoylcardiolipin (B. subtilis) | cytosol | - | - | -
rxn02268_c: (S)-2-methylbutanoyl-CoA:oxygen 2,3-oxidoreductase | 2 H2O + 2 Tiglyl-CoA => O2 + 2 2-Methylbutyryl-CoA | cytosol | 1.3.99.2 | - | -
rxn10282_c: stearoyl-UDP-glucosyltransferase (monoglucosyl) | UDP-glucose + 1,2-Diacyl-sn-glycerol dioctadecanoyl => UDP + Monoglucosyl-1,2 distearoylglycerol | cytosol | - | - | -
rxn10273_c: stearoyl-UDP-glucosyltransferase (diglucosyl) | UDP-glucose + Monoglucosyl-1,2 distearoylglycerol => UDP + Diglucosyl-1,2 distearoylglycerol | cytosol | - | - | -
rxn10291_c: stearoyl-lipoteichoic acid synthesis (n=24), linked, unsubstituted | 24 CDPglycerol + Diglucosyl-1,2 distearoylglycerol => 24 CMP + 24 H+ + Stearoyllipoteichoic acid (n=24), linked, unsubstituted | cytosol | 2.7.8.12 | - | -
rxn10318_c: stearoyl-lipoteichoic acid synthesis (n=24), unlinked, D-alanine substituted | 24 ATP + 24 D-Alanine + Stearoyllipoteichoic acid (n=24), linked, unsubstituted => 24 PPi + 24 AMP + 48 H+ + Stearoyllipoteichoic acid (n=24), linked, D-alanine substituted | cytosol | - | 1624__SBML_DOTDSBML_DOT__peg_._568 | -
rxn10309_c: stearoyl-lipoteichoic acid synthesis (n=24), linked, N-acetylglucosamine substituted | 24 UDP-N-acetylglucosamine + Stearoyllipoteichoic acid (n=24), linked, unsubstituted => 24 UDP + Stearoyllipoteichoic acid (n=24), linked, N-acetyl-D-glucosamine | cytosol | 2.7.8.- | - | -
rxn10300_c: stearoyl-lipoteichoic acid synthesis (n=24), linked, glucose substituted | 24 UDP-glucose + Stearoyllipoteichoic acid (n=24), linked, unsubstituted => 24 UDP + Stearoyllipoteichoic acid (n=24), linked, glucose substituted | cytosol | 2.4.1.52 | - | -
rxn12225_c: 2-octaprenylphenol hydroxylase | O2 + 2 2-Octaprenylphenol => 2 2-Octaprenyl-6-hydroxyphenol | cytosol | - | - | -
rxn00137_c: Adenosine 3',5'-bisphosphate 3'-phosphohydrolase | H2O + Adenosine 3-5-bisphosphate => Phosphate + AMP | cytosol | 3.1.3.7 | - | -
rxn10197_c: TECA4S | H2O + 30 UDP-glucose + 30 UDP-N-acetyl-D-galactosamine => 30 UDP + 30 H+ + 30 UMP + tcam | cytosol | - | - | -
rxn10284_c: anteisoheptadecanoyl-UDP-glucosyltransferase (monoglucosyl) | UDP-glucose + 1,2-Dianteisoheptadecanoyl-sn-glycerol => UDP + Monoglucosyl-1,2 dianteisoheptadecanoylglycerol | cytosol | - | - | -
rxn10275_c: anteisoheptadecanoyl-UDP-glucosyltransferase (diglucosyl) | UDP-glucose + Monoglucosyl-1,2 dianteisoheptadecanoylglycerol => UDP + Diglucosyl-1,2 dianteisoheptadecanoylglycerol | cytosol | - | - | -
rxn10293_c: anteisoheptadecanoyl-lipoteichoic acid synthesis (n=24), linked, unsubstituted | 24 CDPglycerol + Diglucosyl-1,2 dianteisoheptadecanoylglycerol => 24 CMP + 24 H+ + Anteisoheptadecanoyllipoteichoic acid (n=24), linked, unsubstituted | cytosol | 2.7.8.12 | - | -
rxn10320_c: anteisoheptadecanoyl-lipoteichoic acid synthesis (n=24), unlinked, D-alanine substituted | 24 ATP + 24 D-Alanine + Anteisoheptadecanoyllipoteichoic acid (n=24), linked, unsubstituted => 24 PPi + 24 AMP + 48 H+ + Anteisoheptadecanoyllipoteichoic acid (n=24), linked, D-alanine substituted | cytosol | - | 1624__SBML_DOTDSBML_DOT__peg_._568 | -
rxn10302_c: anteisoheptadecanoyl-lipoteichoic acid synthesis (n=24), linked, glucose substituted | 24 UDP-glucose + Anteisoheptadecanoyllipoteichoic acid (n=24), linked, unsubstituted => 24 UDP + Anteisoheptadecanoyllipoteichoic acid (n=24), linked, glucose substituted | cytosol | 2.4.1.52 | - | -
rxn10311_c: anteisoheptadecanoyl-lipoteichoic acid synthesis (n=24), linked, N-acetylglucosamine substituted | 24 UDP-N-acetylglucosamine + Anteisoheptadecanoyllipoteichoic acid (n=24), linked, unsubstituted => 24 UDP + Anteisoheptadecanoyllipoteichoic acid (n=24), linked, N-acetyl-D-glucosamine | cytosol | 2.7.8.- | - | -
rxn06672_c: biotin-carboxyl-carrier-protein:carbon-dioxide ligase (ADP-forming) | ATP + H2CO3 + Holo-[carboxylase] <=> ADP + Phosphate + H+ + Carboxybiotin-carboxyl-carrier protein | cytosol | 6.3.4.14 | 1624__SBML_DOTDSBML_DOT__peg_._111 and 1624__SBML_DOTDSBML_DOT__peg_._113 and 1624__SBML_DOTDSBML_DOT__peg_._2051 | -
rxn06673_c: Acetyl-CoA:carbon-dioxide ligase (ADP-forming) | Acetyl-CoA + Carboxybiotin-carboxyl-carrier protein => Malonyl-CoA + Holo-[carboxylase] | cytosol | 6.4.1.2 | 1624__SBML_DOTDSBML_DOT__peg_._114 and 1624__SBML_DOTDSBML_DOT__peg_._115 | -
rxn08615_c: glycogen synthase (ADPGlc) | ADPglucose + glycogen(n-1) <=> ADP + Glycogen | cytosol | 2.4.1.21 | 1624__SBML_DOTDSBML_DOT__peg_._972 | -
rxn05740_c: 1,4-alpha-glucan-branching enzyme | Phosphate + Glycogen <=> Glucose-1-phosphate + glycogen(n-1) | cytosol | - | 1624__SBML_DOTDSBML_DOT__peg_._971 | -